Cardiolipin Biosynthesis CL(13:0/14:0/16:0/24:0) (SMP0225552)

Organism: Homo sapiens
Category: Metabolite Pathway / Metabolic

Summary:
Cardiolipin (CL) is an important component of the inner mitochondrial membrane where it constitutes about 20% of the total lipid composition. It is essential for the optimal function of numerous enzymes that are involved in mitochondrial energy metabolism (Wikipedia). Cardiolipin biosynthesis occurs mainly in the mitochondria, but there also exists an alternative synthesis route for CDP-diacylglycerol that takes place in the endoplasmic reticulum. This second route may supplement this pathway. All membrane-localized enzymes are coloured dark green in the image. First, dihydroxyacetone phosphate (or glycerone phosphate) from glycolysis is used by the cytosolic enzyme glycerol-3-phosphate dehydrogenase [NAD(+)] to synthesize sn-glycerol 3-phosphate. Second, the mitochondrial outer membrane enzyme glycerol-3-phosphate acyltransferase esterifies an acyl-group to the sn-1 position of sn-glycerol 3-phosphate to form 1-acyl-sn-glycerol 3-phosphate (lysophosphatidic acid or LPA). Third, the enzyme 1-acyl-sn-glycerol-3-phosphate acyltransferase converts LPA into phosphatidic acid (PA or 1,2-diacyl-sn-glycerol 3-phosphate) by esterifying an acyl-group to the sn-2 position of the glycerol backbone. PA is then transferred to the inner mitochondrial membrane to continue cardiolipin synthesis. Fourth, magnesium-dependent phosphatidate cytidylyltransferase catalyzes the conversion of PA into CDP-diacylglycerol. Fifth, CDP-diacylglycerol--glycerol-3-phosphate 3-phosphatidyltransferase synthesizes phosphatidylglycerophosphate (PGP). Sixth, phosphatidylglycerophosphatase and protein-tyrosine phosphatase dephosphorylates PGP to form phosphatidylglycerol (PG). Last, cardiolipin synthase catalyzes the synthesis of cardiolipin by transferring a phosphatidyl group from a second CDP-diacylglycerol to PG. It requires a divalent metal cation cofactor.

Reactions among these elements:
1. Dihydroxyacetone phosphate + NADH => Glycerol 3-phosphate + NAD; catalyst: Glycerol-3-phosphate dehydrogenase [NAD(+)], cytoplasmic (GPD1)

Proteins:
Glycerol-3-phosphate dehydrogenase [NAD(+)], cytoplasmic (GPD1, P21695); 1-Acyl-sn-glycerol-3-phosphate acyltransferase epsilon (AGPAT5, Q9NUQ2); Phosphatidate cytidylyltransferase 2 (CDS2, O95674); CDP-diacylglycerol--glycerol-3-phosphate 3-phosphatidyltransferase, mitochondrial (PGS1, Q32NB8); Phosphatidylglycerophosphatase and protein-tyrosine phosphatase 1 (PTPMT1, Q8WUK0); Cardiolipin synthase (CRLS1, Q9UJA2); Glycerol-3-phosphate acyltransferase

Genes in the diagram:
GPAM

Metabolites:
CDP-DG(16:0/24:0); Coenzyme A; Cytidine monophosphate; Cytidine triphosphate; Dihydroxyacetone phosphate; Glycerol 3-phosphate; Hydrogen Ion; NAD; NADH; PG(16:0/16:0); Phosphate; Pyrophosphate; Tetradecanoyl-CoA ; Tridecanoyl-CoA; Water

References:
PMID 16678169, PMID 21173190, PMID 22409430, PMID 18238778, PMID 24549054, PMID 7772607, PMID 14702039, PMID 17974005